One subsystem of Path2Models BMID000000140499, a genome-scale metabolic model of Bacillus cereus (strain AH820): 44 reactions and 5795 genes (part 3 of 10).
The model assigns no subsystems; reactions are grouped by the KEGG pathway of their KEGG reaction, so a group may be only a fragment of its pathway. Arrows are two-way because the pipeline did not curate directions.

reaction | equation | compartment | EC | gene rule | PMID
(continued) or MetaCyc_GHSL_1385_MONOMER_1290 or MetaCyc_GHSL_1385_MONOMER_1291 or MetaCyc_GHSL_1385_MONOMER_1292 or MetaCyc_GHSL_1385_MONOMER_1293 or MetaCyc_GHSL_1385_MONOMER_1294 or MetaCyc_GHSL_1385_MONOMER_1295 or MetaCyc_GHSL_1385_MONOMER_1296 or MetaCyc_GHSL_1385_MONOMER_1297 or MetaCyc_GHSL_1385_MONOMER_1298 or MetaCyc_GHSL_1385_MONOMER_1299 or MetaCyc_GHSL_1385_MONOMER_1300 or MetaCyc_GHSL_1385_MONOMER_1301 or MetaCyc_GHSL_1385_MONOMER_1302 or MetaCyc_GHSL_1385_MONOMER_1303 or MetaCyc_GHSL_1385_MONOMER_1304 or MetaCyc_GHSL_1385_MONOMER_1305 or MetaCyc_GHSL_1385_MONOMER_1306 or MetaCyc_GHSL_1385_MONOMER_1307 or MetaCyc_GHSL_1385_MONOMER_1308 or MetaCyc_GHSL_1385_MONOMER_1309 or MetaCyc_GHSL_1385_MONOMER_1310 or MetaCyc_GHSL_1385_MONOMER_1311 or MetaCyc_GHSL_1385_MONOMER_1312 or MetaCyc_GHSL_1385_MONOMER_1313 or MetaCyc_GHSL_1385_MONOMER_1314 or MetaCyc_GHSL_1385_MONOMER_1315 or MetaCyc_GHSL_1385_MONOMER_1316 or MetaCyc_GHSL_1385_MONOMER_1317 or MetaCyc_GHSL_1385_MONOMER_1318 or MetaCyc_GHSL_1385_MONOMER_1319 or MetaCyc_GHSL_1385_MONOMER_1320 or MetaCyc_GHSL_1385_MONOMER_1321 or MetaCyc_GHSL_1385_MONOMER_1322 or MetaCyc_GHSL_1385_MONOMER_1323 or MetaCyc_GHSL_1385_MONOMER_1324 or MetaCyc_GHSL_1385_MONOMER_1325 or MetaCyc_GHSL_1385_MONOMER_1326 or MetaCyc_GHSL_1385_MONOMER_1327 or MetaCyc_GHSL_1385_MONOMER_1328 or MetaCyc_GHSL_1385_MONOMER_1329 or MetaCyc_GHSL_1385_MONOMER_1330 or MetaCyc_GHSL_1385_MONOMER_1331 or MetaCyc_GHSL_1385_MONOMER_1332 or MetaCyc_GHSL_1385_MONOMER_1333 or MetaCyc_GHSL_1385_MONOMER_1334 or MetaCyc_GHSL_1385_MONOMER_1335 or MetaCyc_GHSL_1385_MONOMER_1336 or MetaCyc_GHSL_1385_MONOMER_1337 or MetaCyc_GHSL_1385_MONOMER_1338 or MetaCyc_GHSL_1385_MONOMER_1339 or MetaCyc_GHSL_1385_MONOMER_1340 or MetaCyc_GHSL_1385_MONOMER_1341 or MetaCyc_GHSL_1385_MONOMER_1342 or MetaCyc_GHSL_1385_MONOMER_1343 or MetaCyc_GHSL_1385_MONOMER_1344 or MetaCyc_GHSL_1385_MONOMER_1345 or MetaCyc_GHSL_1385_MONOMER_1346 or MetaCyc_GHSL_1385_MONOMER_1347 or MetaCyc_GHSL_1385_MONOMER_1348 or MetaCyc_GHSL_1385_MONOMER_1349 or MetaCyc_GHSL_1385_MONOMER_1350 or MetaCyc_GHSL_1385_MONOMER_1351 or MetaCyc_GHSL_1385_MONOMER_1352 or MetaCyc_GHSL_1385_MONOMER_1353 or MetaCyc_GHSL_1385_MONOMER_1354 or MetaCyc_GHSL_1385_MONOMER_1355 or MetaCyc_GHSL_1385_MONOMER_1356 or MetaCyc_GHSL_1385_MONOMER_1357 or MetaCyc_GHSL_1385_MONOMER_1358 or MetaCyc_GHSL_1385_MONOMER_1359 or MetaCyc_GHSL_1385_MONOMER_1360 or MetaCyc_GHSL_1385_MONOMER_1361 or MetaCyc_GHSL_1385_MONOMER_1362 or MetaCyc_GHSL_1385_MONOMER_1363 or MetaCyc_GHSL_1385_MONOMER_1364 or MetaCyc_GHSL_1385_MONOMER_1365 or MetaCyc_GHSL_1385_MONOMER_1366 or MetaCyc_GHSL_1385_MONOMER_1367 or MetaCyc_GHSL_1385_MONOMER_1368 or MetaCyc_GHSL_1385_MONOMER_1369 or MetaCyc_GHSL_1385_MONOMER_1370 or MetaCyc_GHSL_1385_MONOMER_1371 or MetaCyc_GHSL_1385_MONOMER_1372 or MetaCyc_GHSL_1385_MONOMER_1373 or MetaCyc_GHSL_1385_MONOMER_1374 or MetaCyc_GHSL_1385_MONOMER_1375 or MetaCyc_GHSL_1385_MONOMER_1376 or MetaCyc_GHSL_1385_MONOMER_1377 or MetaCyc_GHSL_1385_MONOMER_1378 or MetaCyc_GHSL_1385_MONOMER_1379 or MetaCyc_GHSL_1385_MONOMER_1380 or MetaCyc_GHSL_1385_MONOMER_1381 or MetaCyc_GHSL_1385_MONOMER_1382 or MetaCyc_GHSL_1385_MONOMER_1383 or MetaCyc_GHSL_1385_MONOMER_1384 or MetaCyc_GHSL_1385_MONOMER_1385 or MetaCyc_GHSL_1385_MONOMER_1386 or MetaCyc_GHSL_1385_MONOMER_1387 or MetaCyc_GHSL_1385_MONOMER_1388 or MetaCyc_GHSL_1385_MONOMER_1389 or MetaCyc_GHSL_1385_MONOMER_1390 or MetaCyc_GHSL_1385_MONOMER_1391 or MetaCyc_GHSL_1385_MONOMER_1392 or MetaCyc_GHSL_1385_MONOMER_1393 or MetaCyc_GHSL_1385_MONOMER_1394 or MetaCyc_GHSL_1385_MONOMER_1395 or MetaCyc_GHSL_1385_MONOMER_1396 or MetaCyc_GHSL_1385_MONOMER_1397 or MetaCyc_GHSL_1385_MONOMER_1398 or MetaCyc_GHSL_1385_MONOMER_1399 or MetaCyc_GHSL_1385_MONOMER_1400 or MetaCyc_GHSL_1385_MONOMER_1401 or MetaCyc_GHSL_1385_MONOMER_1402 or MetaCyc_GHSL_1385_MONOMER_1403 or MetaCyc_GHSL_1385_MONOMER_1404 or MetaCyc_GHSL_1385_MONOMER_1405 or MetaCyc_GHSL_1385_MONOMER_1406 or MetaCyc_GHSL_1385_MONOMER_1407 or MetaCyc_GHSL_1385_MONOMER_1408 or MetaCyc_GHSL_1385_MONOMER_1409 or MetaCyc_GHSL_1385_MONOMER_1410 or MetaCyc_GHSL_1385_MONOMER_1411 or MetaCyc_GHSL_1385_MONOMER_1412 or MetaCyc_GHSL_1385_MONOMER_1413 or MetaCyc_GHSL_1385_MONOMER_1414 or MetaCyc_GHSL_1385_MONOMER_1415 or MetaCyc_GHSL_1385_MONOMER_1416 or MetaCyc_GHSL_1385_MONOMER_1417 or MetaCyc_GHSL_1385_MONOMER_1418 or MetaCyc_GHSL_1385_MONOMER_1419 or MetaCyc_GHSL_1385_MONOMER_1420 or MetaCyc_GHSL_1385_MONOMER_1421 or MetaCyc_GHSL_1385_MONOMER_1422 or MetaCyc_GHSL_1385_MONOMER_1423 or MetaCyc_GHSL_1385_MONOMER_1424 or MetaCyc_GHSL_1385_MONOMER_1425 or MetaCyc_GHSL_1385_MONOMER_1426 or MetaCyc_GHSL_1385_MONOMER_1427 or MetaCyc_GHSL_1385_MONOMER_1428 or MetaCyc_GHSL_1385_MONOMER_1429 or MetaCyc_GHSL_1385_MONOMER_1430 or MetaCyc_GHSL_1385_MONOMER_1431 or MetaCyc_GHSL_1385_MONOMER_1432 or MetaCyc_GHSL_1385_MONOMER_1433 or MetaCyc_GHSL_1385_MONOMER_1434 or MetaCyc_GHSL_1385_MONOMER_1435 or MetaCyc_GHSL_1385_MONOMER_1436 or MetaCyc_GHSL_1385_MONOMER_1437 or MetaCyc_GHSL_1385_MONOMER_1438 or MetaCyc_GHSL_1385_MONOMER_1439 or MetaCyc_GHSL_1385_MONOMER_1440 or MetaCyc_GHSL_1385_MONOMER_1441 or MetaCyc_GHSL_1385_MONOMER_1442 or MetaCyc_GHSL_1385_MONOMER_1443 or MetaCyc_GHSL_1385_MONOMER_1444 or MetaCyc_GHSL_1385_MONOMER_1445 or MetaCyc_GHSL_1385_MONOMER_1446 or MetaCyc_GHSL_1385_MONOMER_1447 or MetaCyc_GHSL_1385_MONOMER_1448 or MetaCyc_GHSL_1385_MONOMER_1449 or MetaCyc_GHSL_1385_MONOMER_1450 or MetaCyc_GHSL_1385_MONOMER_1451 or MetaCyc_GHSL_1385_MONOMER_1452 or MetaCyc_GHSL_1385_MONOMER_1453 or MetaCyc_GHSL_1385_MONOMER_1454 or MetaCyc_GHSL_1385_MONOMER_1455 or MetaCyc_GHSL_1385_MONOMER_1456 or MetaCyc_GHSL_1385_MONOMER_1457 or MetaCyc_GHSL_1385_MONOMER_1458 or MetaCyc_GHSL_1385_MONOMER_1459 or MetaCyc_GHSL_1385_MONOMER_1460 or MetaCyc_GHSL_1385_MONOMER_1461 or MetaCyc_GHSL_1385_MONOMER_1462 or MetaCyc_GHSL_1385_MONOMER_1463 or MetaCyc_GHSL_1385_MONOMER_1464 or MetaCyc_GHSL_1385_MONOMER_1465 or MetaCyc_GHSL_1385_MONOMER_1466 or MetaCyc_GHSL_1385_MONOMER_1467 or MetaCyc_GHSL_1385_MONOMER_1468 or MetaCyc_GHSL_1385_MONOMER_1469 or MetaCyc_GHSL_1385_MONOMER_1470 or MetaCyc_GHSL_1385_MONOMER_1471 or MetaCyc_GHSL_1385_MONOMER_1472 or MetaCyc_GHSL_1385_MONOMER_1473 or MetaCyc_GHSL_1385_MONOMER_1474 or MetaCyc_GHSL_1385_MONOMER_1475 or MetaCyc_GHSL_1385_MONOMER_1476 or MetaCyc_GHSL_1385_MONOMER_1477 or MetaCyc_GHSL_1385_MONOMER_1478 or MetaCyc_GHSL_1385_MONOMER_1479 or MetaCyc_GHSL_1385_MONOMER_1480 or MetaCyc_GHSL_1385_MONOMER_1481 or MetaCyc_GHSL_1385_MONOMER_1482 or MetaCyc_GHSL_1385_MONOMER_1483 or MetaCyc_GHSL_1385_MONOMER_1484 or MetaCyc_GHSL_1385_MONOMER_1485 or MetaCyc_GHSL_1385_MONOMER_1486 or MetaCyc_GHSL_1385_MONOMER_1487 or MetaCyc_GHSL_1385_MONOMER_1488 or MetaCyc_GHSL_1385_MONOMER_1489 or MetaCyc_GHSL_1385_MONOMER_1490 or MetaCyc_GHSL_1385_MONOMER_1491 or MetaCyc_GHSL_1385_MONOMER_1492 or MetaCyc_GHSL_1385_MONOMER_1493 or MetaCyc_GHSL_1385_MONOMER_1494 or MetaCyc_GHSL_1385_MONOMER_1495 or MetaCyc_GHSL_1385_MONOMER_1496 or MetaCyc_GHSL_1385_MONOMER_1497 or MetaCyc_GHSL_1385_MONOMER_1498 or MetaCyc_GHSL_1385_MONOMER_1499 or MetaCyc_GHSL_1385_MONOMER_1500 or MetaCyc_GHSL_1385_MONOMER_1501 or MetaCyc_GHSL_1385_MONOMER_1502 or MetaCyc_GHSL_1385_MONOMER_1503 or MetaCyc_GHSL_1385_MONOMER_1504 or MetaCyc_GHSL_1385_MONOMER_1505 or MetaCyc_GHSL_1385_MONOMER_1506 or MetaCyc_GHSL_1385_MONOMER_1507 or MetaCyc_GHSL_1385_MONOMER_1508 or MetaCyc_GHSL_1385_MONOMER_1509 or MetaCyc_GHSL_1385_MONOMER_1510 or MetaCyc_GHSL_1385_MONOMER_1511 or MetaCyc_GHSL_1385_MONOMER_1512 or MetaCyc_GHSL_1385_MONOMER_1513 or MetaCyc_GHSL_1385_MONOMER_1514 or MetaCyc_GHSL_1385_MONOMER_1515 or MetaCyc_GHSL_1385_MONOMER_1516 or MetaCyc_GHSL_1385_MONOMER_1517 or MetaCyc_GHSL_1385_MONOMER_1518 or MetaCyc_GHSL_1385_MONOMER_1519 or MetaCyc_GHSL_1385_MONOMER_1520 or MetaCyc_GHSL_1385_MONOMER_1521 or MetaCyc_GHSL_1385_MONOMER_1522 or MetaCyc_GHSL_1385_MONOMER_1523 or MetaCyc_GHSL_1385_MONOMER_1524 or MetaCyc_GHSL_1385_MONOMER_1525 or MetaCyc_GHSL_1385_MONOMER_1526 or MetaCyc_GHSL_1385_MONOMER_1527 or MetaCyc_GHSL_1385_MONOMER_1528 or MetaCyc_GHSL_1385_MONOMER_1529 or MetaCyc_GHSL_1385_MONOMER_1530 or MetaCyc_GHSL_1385_MONOMER_1531 or MetaCyc_GHSL_1385_MONOMER_1532 or MetaCyc_GHSL_1385_MONOMER_1533 or MetaCyc_GHSL_1385_MONOMER_1534 or MetaCyc_GHSL_1385_MONOMER_1535 or MetaCyc_GHSL_1385_MONOMER_1536 or MetaCyc_GHSL_1385_MONOMER_1537 or MetaCyc_GHSL_1385_MONOMER_1538 or MetaCyc_GHSL_1385_MONOMER_1539 or MetaCyc_GHSL_1385_MONOMER_1540 or MetaCyc_GHSL_1385_MONOMER_1541 or MetaCyc_GHSL_1385_MONOMER_1542 or MetaCyc_GHSL_1385_MONOMER_1543 or MetaCyc_GHSL_1385_MONOMER_1544 or MetaCyc_GHSL_1385_MONOMER_1545 or MetaCyc_GHSL_1385_MONOMER_1546 or MetaCyc_GHSL_1385_MONOMER_1547 or MetaCyc_GHSL_1385_MONOMER_1548 or MetaCyc_GHSL_1385_MONOMER_1549 or MetaCyc_GHSL_1385_MONOMER_1550 or MetaCyc_GHSL_1385_MONOMER_1551 or MetaCyc_GHSL_1385_MONOMER_1552 or MetaCyc_GHSL_1385_MONOMER_1553 or MetaCyc_GHSL_1385_MONOMER_1554 or MetaCyc_GHSL_1385_MONOMER_1555 or MetaCyc_GHSL_1385_MONOMER_1556 or MetaCyc_GHSL_1385_MONOMER_1557 or MetaCyc_GHSL_1385_MONOMER_1558 or MetaCyc_GHSL_1385_MONOMER_1559 or MetaCyc_GHSL_1385_MONOMER_1560 or MetaCyc_GHSL_1385_MONOMER_1561 or MetaCyc_GHSL_1385_MONOMER_1562 or MetaCyc_GHSL_1385_MONOMER_1563 or MetaCyc_GHSL_1385_MONOMER_1564 or MetaCyc_GHSL_1385_MONOMER_1565 or MetaCyc_GHSL_1385_MONOMER_1566 or MetaCyc_GHSL_1385_MONOMER_1567 or MetaCyc_GHSL_1385_MONOMER_1568 or MetaCyc_GHSL_1385_MONOMER_1569 or MetaCyc_GHSL_1385_MONOMER_1570 or MetaCyc_GHSL_1385_MONOMER_1571 or MetaCyc_GHSL_1385_MONOMER_1572 or MetaCyc_GHSL_1385_MONOMER_1573 or MetaCyc_GHSL_1385_MONOMER_1574 or MetaCyc_GHSL_1385_MONOMER_1575 or MetaCyc_GHSL_1385_MONOMER_1576 or MetaCyc_GHSL_1385_MONOMER_1577 or MetaCyc_GHSL_1385_MONOMER_1578 or MetaCyc_GHSL_1385_MONOMER_1579 or MetaCyc_GHSL_1385_MONOMER_1580 or MetaCyc_GHSL_1385_MONOMER_1581 or MetaCyc_GHSL_1385_MONOMER_1582 or MetaCyc_GHSL_1385_MONOMER_1583 or MetaCyc_GHSL_1385_MONOMER_1584 or MetaCyc_GHSL_1385_MONOMER_1585 or MetaCyc_GHSL_1385_MONOMER_1586 or MetaCyc_GHSL_1385_MONOMER_1587 or MetaCyc_GHSL_1385_MONOMER_1588 or MetaCyc_GHSL_1385_MONOMER_1589 or MetaCyc_GHSL_1385_MONOMER_1590 or MetaCyc_GHSL_1385_MONOMER_1591 or MetaCyc_GHSL_1385_MONOMER_1592 or MetaCyc_GHSL_1385_MONOMER_1593 or MetaCyc_GHSL_1385_MONOMER_1594 or MetaCyc_GHSL_1385_MONOMER_1595 or MetaCyc_GHSL_1385_MONOMER_1596 or MetaCyc_GHSL_1385_MONOMER_1597 or MetaCyc_GHSL_1385_MONOMER_1598 or MetaCyc_GHSL_1385_MONOMER_1599 or MetaCyc_GHSL_1385_MONOMER_1600 or MetaCyc_GHSL_1385_MONOMER_1601 or MetaCyc_GHSL_1385_MONOMER_1602 or MetaCyc_GHSL_1385_MONOMER_1603 or MetaCyc_GHSL_1385_MONOMER_1604 or MetaCyc_GHSL_1385_MONOMER_1605 or MetaCyc_GHSL_1385_MONOMER_1606 or MetaCyc_GHSL_1385_MONOMER_1607 or MetaCyc_GHSL_1385_MONOMER_1608 or MetaCyc_GHSL_1385_MONOMER_1609 or MetaCyc_GHSL_1385_MONOMER_1610 or MetaCyc_GHSL_1385_MONOMER_1611 or MetaCyc_GHSL_1385_MONOMER_1612 or MetaCyc_GHSL_1385_MONOMER_1613 or MetaCyc_GHSL_1385_MONOMER_1614 or MetaCyc_GHSL_1385_MONOMER_1615 or MetaCyc_GHSL_1385_MONOMER_1616 or MetaCyc_GHSL_1385_MONOMER_1617 or MetaCyc_GHSL_1385_MONOMER_1618 or MetaCyc_GHSL_1385_MONOMER_1619 or MetaCyc_GHSL_1385_MONOMER_1620 or MetaCyc_GHSL_1385_MONOMER_1621 or MetaCyc_GHSL_1385_MONOMER_1622 or MetaCyc_GHSL_1385_MONOMER_1623 or MetaCyc_GHSL_1385_MONOMER_1624 or MetaCyc_GHSL_1385_MONOMER_1625 or MetaCyc_GHSL_1385_MONOMER_1626 or MetaCyc_GHSL_1385_MONOMER_1627 or MetaCyc_GHSL_1385_MONOMER_1628 or MetaCyc_GHSL_1385_MONOMER_1629 or MetaCyc_GHSL_1385_MONOMER_1630 or MetaCyc_GHSL_1385_MONOMER_1631 or MetaCyc_GHSL_1385_MONOMER_1632 or MetaCyc_GHSL_1385_MONOMER_1633 or MetaCyc_GHSL_1385_MONOMER_1634 or MetaCyc_GHSL_1385_MONOMER_1635 or MetaCyc_GHSL_1385_MONOMER_1636 or MetaCyc_GHSL_1385_MONOMER_1637 or MetaCyc_GHSL_1385_MONOMER_1638 or MetaCyc_GHSL_1385_MONOMER_1639 or MetaCyc_GHSL_1385_MONOMER_1640 or MetaCyc_GHSL_1385_MONOMER_1641 or MetaCyc_GHSL_1385_MONOMER_1642 or MetaCyc_GHSL_1385_MONOMER_1643 or MetaCyc_GHSL_1385_MONOMER_1644 or MetaCyc_GHSL_1385_MONOMER_1645 or MetaCyc_GHSL_1385_MONOMER_1646 or MetaCyc_GHSL_1385_MONOMER_1647 or MetaCyc_GHSL_1385_MONOMER_1648 or MetaCyc_GHSL_1385_MONOMER_1649 or MetaCyc_GHSL_1385_MONOMER_1650 or MetaCyc_GHSL_1385_MONOMER_1651 or MetaCyc_GHSL_1385_MONOMER_1652 or MetaCyc_GHSL_1385_MONOMER_1653 or MetaCyc_GHSL_1385_MONOMER_1654 or MetaCyc_GHSL_1385_MONOMER_1655 or MetaCyc_GHSL_1385_MONOMER_1656 or MetaCyc_GHSL_1385_MONOMER_1657 or MetaCyc_GHSL_1385_MONOMER_1658 or MetaCyc_GHSL_1385_MONOMER_1659 or MetaCyc_GHSL_1385_MONOMER_1660 or MetaCyc_GHSL_1385_MONOMER_1661 or MetaCyc_GHSL_1385_MONOMER_1662 or MetaCyc_GHSL_1385_MONOMER_1663 or MetaCyc_GHSL_1385_MONOMER_1664 or MetaCyc_GHSL_1385_MONOMER_1665 or MetaCyc_GHSL_1385_MONOMER_1666 or MetaCyc_GHSL_1385_MONOMER_1667 or MetaCyc_GHSL_1385_MONOMER_1668 or MetaCyc_GHSL_1385_MONOMER_1669 or MetaCyc_GHSL_1385_MONOMER_1670 or MetaCyc_GHSL_1385_MONOMER_1671 or MetaCyc_GHSL_1385_MONOMER_1672 or MetaCyc_GHSL_1385_MONOMER_1673 or MetaCyc_GHSL_1385_MONOMER_1674 or MetaCyc_GHSL_1385_MONOMER_1675 or MetaCyc_GHSL_1385_MONOMER_1676 or MetaCyc_GHSL_1385_MONOMER_1677 or MetaCyc_GHSL_1385_MONOMER_1678 or MetaCyc_GHSL_1385_MONOMER_1679 or MetaCyc_GHSL_1385_MONOMER_1680 or MetaCyc_GHSL_1385_MONOMER_1681 or MetaCyc_GHSL_1385_MONOMER_1682 or MetaCyc_GHSL_1385_MONOMER_1683 or MetaCyc_GHSL_1385_MONOMER_1684 or MetaCyc_GHSL_1385_MONOMER_1685 or MetaCyc_GHSL_1385_MONOMER_1686 or MetaCyc_GHSL_1385_MONOMER_1687 or MetaCyc_GHSL_1385_MONOMER_1688 or MetaCyc_GHSL_1385_MONOMER_1689 or MetaCyc_GHSL_1385_MONOMER_1690 or MetaCyc_GHSL_1385_MONOMER_1691 or MetaCyc_GHSL_1385_MONOMER_1692 or MetaCyc_GHSL_1385_MONOMER_1693 or MetaCyc_GHSL_1385_MONOMER_1694 or MetaCyc_GHSL_1385_MONOMER_1695 or MetaCyc_GHSL_1385_MONOMER_1696 or MetaCyc_GHSL_1385_MONOMER_1697 or MetaCyc_GHSL_1385_MONOMER_1698 or MetaCyc_GHSL_1385_MONOMER_1699 or MetaCyc_GHSL_1385_MONOMER_1700 or MetaCyc_GHSL_1385_MONOMER_1701 or MetaCyc_GHSL_1385_MONOMER_1702 or MetaCyc_GHSL_1385_MONOMER_1703 or MetaCyc_GHSL_1385_MONOMER_1704 or MetaCyc_GHSL_1385_MONOMER_1705 or MetaCyc_GHSL_1385_MONOMER_1706 or MetaCyc_GHSL_1385_MONOMER_1707 or MetaCyc_GHSL_1385_MONOMER_1708 or MetaCyc_GHSL_1385_MONOMER_1709 or MetaCyc_GHSL_1385_MONOMER_1710 or MetaCyc_GHSL_1385_MONOMER_1711 or MetaCyc_GHSL_1385_MONOMER_1712 or MetaCyc_GHSL_1385_MONOMER_1713 or MetaCyc_GHSL_1385_MONOMER_1714 or MetaCyc_GHSL_1385_MONOMER_1715 or MetaCyc_GHSL_1385_MONOMER_1716 or MetaCyc_GHSL_1385_MONOMER_1717 or MetaCyc_GHSL_1385_MONOMER_1718 or MetaCyc_GHSL_1385_MONOMER_1719 or MetaCyc_GHSL_1385_MONOMER_1720 or MetaCyc_GHSL_1385_MONOMER_1721 or MetaCyc_GHSL_1385_MONOMER_1722 or MetaCyc_GHSL_1385_MONOMER_1723 or MetaCyc_GHSL_1385_MONOMER_1724 or MetaCyc_GHSL_1385_MONOMER_1725 or MetaCyc_GHSL_1385_MONOMER_1726 or MetaCyc_GHSL_1385_MONOMER_1727 or MetaCyc_GHSL_1385_MONOMER_1728 or MetaCyc_GHSL_1385_MONOMER_1729 or MetaCyc_GHSL_1385_MONOMER_1730 or MetaCyc_GHSL_1385_MONOMER_1731 or MetaCyc_GHSL_1385_MONOMER_1732 or MetaCyc_GHSL_1385_MONOMER_1733 or MetaCyc_GHSL_1385_MONOMER_1734 or MetaCyc_GHSL_1385_MONOMER_1735 or MetaCyc_GHSL_1385_MONOMER_1736 or MetaCyc_GHSL_1385_MONOMER_1737 or MetaCyc_GHSL_1385_MONOMER_1738 or MetaCyc_GHSL_1385_MONOMER_1739 or MetaCyc_GHSL_1385_MONOMER_1740 or MetaCyc_GHSL_1385_MONOMER_1741 or MetaCyc_GHSL_1385_MONOMER_1742 or MetaCyc_GHSL_1385_MONOMER_1743 or MetaCyc_GHSL_1385_MONOMER_1744 or MetaCyc_GHSL_1385_MONOMER_1745 or MetaCyc_GHSL_1385_MONOMER_1746 or MetaCyc_GHSL_1385_MONOMER_1747 or MetaCyc_GHSL_1385_MONOMER_1748 or MetaCyc_GHSL_1385_MONOMER_1749 or MetaCyc_GHSL_1385_MONOMER_1750 or MetaCyc_GHSL_1385_MONOMER_1751 or MetaCyc_GHSL_1385_MONOMER_1752 or MetaCyc_GHSL_1385_MONOMER_1753 or MetaCyc_GHSL_1385_MONOMER_1754 or MetaCyc_GHSL_1385_MONOMER_1755 or MetaCyc_GHSL_1385_MONOMER_1756 or MetaCyc_GHSL_1385_MONOMER_1757 or MetaCyc_GHSL_1385_MONOMER_1758 or MetaCyc_GHSL_1385_MONOMER_1759 or MetaCyc_GHSL_1385_MONOMER_1760 or MetaCyc_GHSL_1385_MONOMER_1761 or MetaCyc_GHSL_1385_MONOMER_1762 or MetaCyc_GHSL_1385_MONOMER_1763 or MetaCyc_GHSL_1385_MONOMER_1764 or MetaCyc_GHSL_1385_MONOMER_1765 or MetaCyc_GHSL_1385_MONOMER_1766 or MetaCyc_GHSL_1385_MONOMER_1767 or MetaCyc_GHSL_1385_MONOMER_1768 or MetaCyc_GHSL_1385_MONOMER_1769 or MetaCyc_GHSL_1385_MONOMER_1770 or MetaCyc_GHSL_1385_MONOMER_1771 or MetaCyc_GHSL_1385_MONOMER_1772 or MetaCyc_GHSL_1385_MONOMER_1773 or MetaCyc_GHSL_1385_MONOMER_1774 or MetaCyc_GHSL_1385_MONOMER_1775 or MetaCyc_GHSL_1385_MONOMER_1776 or MetaCyc_GHSL_1385_MONOMER_1777 or MetaCyc_GHSL_1385_MONOMER_1778 or MetaCyc_GHSL_1385_MONOMER_1779 or MetaCyc_GHSL_1385_MONOMER_1780 or MetaCyc_GHSL_1385_MONOMER_1781 or MetaCyc_GHSL_1385_MONOMER_1782 or MetaCyc_GHSL_1385_MONOMER_1783 or MetaCyc_GHSL_1385_MONOMER_1784 or MetaCyc_GHSL_1385_MONOMER_1785 or MetaCyc_GHSL_1385_MONOMER_1786 or MetaCyc_GHSL_1385_MONOMER_1787 or MetaCyc_GHSL_1385_MONOMER_1788 or MetaCyc_GHSL_1385_MONOMER_1789 or MetaCyc_GHSL_1385_MONOMER_1790 or MetaCyc_GHSL_1385_MONOMER_1791 or MetaCyc_GHSL_1385_MONOMER_1792 or MetaCyc_GHSL_1385_MONOMER_1793 or MetaCyc_GHSL_1385_MONOMER_1794 or MetaCyc_GHSL_1385_MONOMER_1795 or MetaCyc_GHSL_1385_MONOMER_1796 or MetaCyc_GHSL_1385_MONOMER_1797 or MetaCyc_GHSL_1385_MONOMER_1798 or MetaCyc_GHSL_1385_MONOMER_1799 or MetaCyc_GHSL_1385_MONOMER_1800 or MetaCyc_GHSL_1385_MONOMER_1801 or MetaCyc_GHSL_1385_MONOMER_1802 or MetaCyc_GHSL_1385_MONOMER_1803 or MetaCyc_GHSL_1385_MONOMER_1804 or MetaCyc_GHSL_1385_MONOMER_1805 or MetaCyc_GHSL_1385_MONOMER_1806 or MetaCyc_GHSL_1385_MONOMER_1807 or MetaCyc_GHSL_1385_MONOMER_1808 or MetaCyc_GHSL_1385_MONOMER_1809 or MetaCyc_GHSL_1385_MONOMER_1810 or MetaCyc_GHSL_1385_MONOMER_1811 or MetaCyc_GHSL_1385_MONOMER_1812 or MetaCyc_GHSL_1385_MONOMER_1813 or MetaCyc_GHSL_1385_MONOMER_1814 or MetaCyc_GHSL_1385_MONOMER_1815 or MetaCyc_GHSL_1385_MONOMER_1816 or MetaCyc_GHSL_1385_MONOMER_1817 or MetaCyc_GHSL_1385_MONOMER_1818 or MetaCyc_GHSL_1385_MONOMER_1819 or MetaCyc_GHSL_1385_MONOMER_1820 or MetaCyc_GHSL_1385_MONOMER_1821 or MetaCyc_GHSL_1385_MONOMER_1822 or MetaCyc_GHSL_1385_MONOMER_1823 or MetaCyc_GHSL_1385_MONOMER_1824 or MetaCyc_GHSL_1385_MONOMER_1825 or MetaCyc_GHSL_1385_MONOMER_1826 or MetaCyc_GHSL_1385_MONOMER_1827 or MetaCyc_GHSL_1385_MONOMER_1828 or MetaCyc_GHSL_1385_MONOMER_1829 or MetaCyc_GHSL_1385_MONOMER_1830 or MetaCyc_GHSL_1385_MONOMER_1831 or MetaCyc_GHSL_1385_MONOMER_1832 or MetaCyc_GHSL_1385_MONOMER_1833 or MetaCyc_GHSL_1385_MONOMER_1834 or MetaCyc_GHSL_1385_MONOMER_1835 or MetaCyc_GHSL_1385_MONOMER_1836 or MetaCyc_GHSL_1385_MONOMER_1837 or MetaCyc_GHSL_1385_MONOMER_1838 or MetaCyc_GHSL_1385_MONOMER_1839 or MetaCyc_GHSL_1385_MONOMER_1840 or MetaCyc_GHSL_1385_MONOMER_1841 or MetaCyc_GHSL_1385_MONOMER_1842 or MetaCyc_GHSL_1385_MONOMER_1843 or MetaCyc_GHSL_1385_MONOMER_1844 or MetaCyc_GHSL_1385_MONOMER_1845 or MetaCyc_GHSL_1385_MONOMER_1846 or MetaCyc_GHSL_1385_MONOMER_1847 or MetaCyc_GHSL_1385_MONOMER_1848 or MetaCyc_GHSL_1385_MONOMER_1849 or MetaCyc_GHSL_1385_MONOMER_1850 or MetaCyc_GHSL_1385_MONOMER_1851 or MetaCyc_GHSL_1385_MONOMER_1852 or MetaCyc_GHSL_1385_MONOMER_1853 or MetaCyc_GHSL_1385_MONOMER_1854 or MetaCyc_GHSL_1385_MONOMER_1855 or MetaCyc_GHSL_1385_MONOMER_1856 or MetaCyc_GHSL_1385_MONOMER_1857 or MetaCyc_GHSL_1385_MONOMER_1858 or MetaCyc_GHSL_1385_MONOMER_1859 or MetaCyc_GHSL_1385_MONOMER_1860 or MetaCyc_GHSL_1385_MONOMER_1861 or MetaCyc_GHSL_1385_MONOMER_1862 or MetaCyc_GHSL_1385_MONOMER_1863 or MetaCyc_GHSL_1385_MONOMER_1864 or MetaCyc_GHSL_1385_MONOMER_1865 or MetaCyc_GHSL_1385_MONOMER_1866 or MetaCyc_GHSL_1385_MONOMER_1867 or MetaCyc_GHSL_1385_MONOMER_1868 or MetaCyc_GHSL_1385_MONOMER_1869 or MetaCyc_GHSL_1385_MONOMER_1870 or MetaCyc_GHSL_1385_MONOMER_1871 or MetaCyc_GHSL_1385_MONOMER_1872 or MetaCyc_GHSL_1385_MONOMER_1873 or MetaCyc_GHSL_1385_MONOMER_1874 or MetaCyc_GHSL_1385_MONOMER_1875 or MetaCyc_GHSL_1385_MONOMER_1876

Subsystem: Pyruvate metabolism